Cardiolipin Biosynthesis CL(i-12:0/a-15:0/i-14:0/i-16:0)[rac] (SMP0362877)

Organism: Homo sapiens
Category: Metabolite Pathway / Metabolic

Summary:
Cardiolipin (CL) is an important component of the inner mitochondrial membrane where it constitutes about 20% of the total lipid composition. It is essential for the optimal function of numerous enzymes that are involved in mitochondrial energy metabolism (Wikipedia). Cardiolipin biosynthesis occurs mainly in the mitochondria, but there also exists an alternative synthesis route for CDP-diacylglycerol that takes place in the endoplasmic reticulum. This second route may supplement this pathway. All membrane-localized enzymes are coloured dark green in the image. First, dihydroxyacetone phosphate (or glycerone phosphate) from glycolysis is used by the cytosolic enzyme glycerol-3-phosphate dehydrogenase [NAD(+)] to synthesize sn-glycerol 3-phosphate. Second, the mitochondrial outer membrane enzyme glycerol-3-phosphate acyltransferase esterifies an acyl-group to the sn-1 position of sn-glycerol 3-phosphate to form 1-acyl-sn-glycerol 3-phosphate (lysophosphatidic acid or LPA). Third, the enzyme 1-acyl-sn-glycerol-3-phosphate acyltransferase converts LPA into phosphatidic acid (PA or 1,2-diacyl-sn-glycerol 3-phosphate) by esterifying an acyl-group to the sn-2 position of the glycerol backbone. PA is then transferred to the inner mitochondrial membrane to continue cardiolipin synthesis. Fourth, magnesium-dependent phosphatidate cytidylyltransferase catalyzes the conversion of PA into CDP-diacylglycerol. Fifth, CDP-diacylglycerol--glycerol-3-phosphate 3-phosphatidyltransferase synthesizes phosphatidylglycerophosphate (PGP). Sixth, phosphatidylglycerophosphatase and protein-tyrosine phosphatase dephosphorylates PGP to form phosphatidylglycerol (PG). Last, cardiolipin synthase catalyzes the synthesis of cardiolipin by transferring a phosphatidyl group from a second CDP-diacylglycerol to PG. It requires a divalent metal cation cofactor.

Reactions among these elements:
1. Dihydroxyacetone phosphate + NADH => Glycerol 3-phosphate + NAD; enzyme: Glycerol-3-phosphate dehydrogenase [NAD(+)], cytoplasmic (GPD1)
2. Isododecanoyl-CoA + Glycerol 3-phosphate => Coenzyme A + LysoPA(i-12:0/0:0); enzyme: Glycerol-3-phosphate acyltransferase (GPAM)
3. LysoPA(i-12:0/0:0) + Anteisopentadecanoyl-CoA => PA(i-12:0/a-15:0) + Coenzyme A; enzyme: 1-Acyl-sn-glycerol-3-phosphate acyltransferase epsilon (AGPAT5)
4. Cytidine triphosphate + PA(i-12:0/a-15:0) => Pyrophosphate + CDP-DG(i-12:0/a-15:0); enzyme: Phosphatidate cytidylyltransferase 2 (CDS2)
5. CDP-DG(i-12:0/a-15:0) + Glycerol 3-phosphate => PGP(i-12:0/a-15:0) + Cytidine monophosphate; enzyme: CDP-diacylglycerol--glycerol-3-phosphate 3-phosphatidyltransferase, mitochondrial (PGS1)

Proteins:
Glycerol-3-phosphate dehydrogenase [NAD(+)], cytoplasmic (GPD1, P21695); 1-Acyl-sn-glycerol-3-phosphate acyltransferase epsilon (AGPAT5, Q9NUQ2); Phosphatidate cytidylyltransferase 2 (CDS2, O95674); CDP-diacylglycerol--glycerol-3-phosphate 3-phosphatidyltransferase, mitochondrial (PGS1, Q32NB8); Phosphatidylglycerophosphatase and protein-tyrosine phosphatase 1 (PTPMT1, Q8WUK0); Cardiolipin synthase (CRLS1, Q9UJA2); Glycerol-3-phosphate acyltransferase

Genes in the diagram:
GPAM

Metabolites:
Anteisopentadecanoyl-CoA; CDP-DG(i-12:0/a-15:0); CDP-DG(i-14:0/i-16:0); Coenzyme A; Cytidine monophosphate; Cytidine triphosphate; Dihydroxyacetone phosphate; Glycerol 3-phosphate; Hydrogen Ion; Isododecanoyl-CoA; LysoPA(i-12:0/0:0); NAD; NADH; PA(i-12:0/a-15:0); PG(16:0/16:0); PGP(i-12:0/a-15:0); Phosphate; Pyrophosphate; Water

References:
PMID 16678169, PMID 21173190, PMID 16460752, PMID 24549054, PMID 7772607, PMID 14702039, PMID 17974005